Amino sugar and nucleotide sugar metabolism in Rhodotorula toruloides NP11
Subsystem of Rhodosporidium toruloides-GEM_v1.3.0 (SysBioChalmers/MESBcourse), a genome-scale metabolic model of Rhodotorula toruloides NP11. It holds 56 reactions and 28 genes.
The model file names no subsystems; reactions are grouped by the subsystem or pathway that their identifiers have in BiGG, VMH, KEGG or MetaCyc, so a group may be only a fragment of its pathway.

- 0.127989 prot_M7X4N6 + ATP + D-galactose → ADP + alpha-D-galactose 1-phosphate + H+ in the cytoplasm. galactokinase (EC 2.7.1.6), encoded by RHTO_05737. Included by getModelFromHomology
- 0.0129866 prot_M7WD91 + alpha-D-galactose 1-phosphate + H+ + UTP → diphosphate + UDP-D-galactose in the cytoplasm. galactose-1-phosphate uridylyltransferase (EC 2.7.7.12), encoded by RHTO_06405. Included by getModelFromHomology
- 0.0092348 prot_M7Y042 + UDP-D-galactose → UDP-D-glucose in the cytoplasm. UDPglucose 4-epimerase (reversible) (EC 5.1.3.2, 5.1.3.3), encoded by RHTO_00391. Included by getModelFromHomology
- 0.0092348 prot_M7Y042 + UDP-D-glucose → UDP-D-galactose in the cytoplasm. UDPglucose 4-epimerase (EC 5.1.3.2, 5.1.3.3), encoded by RHTO_00391. Included by getModelFromHomology
- 0.0129866 prot_M7WD91 + D-glucose 1-phosphate + UDP-D-galactose → alpha-D-galactose 1-phosphate + UDP-D-glucose in the cytoplasm. UDPglucose--hexose-1-phosphate uridylyltransferase (reversible) (EC 2.7.7.12), encoded by RHTO_06405. Included by getModelFromHomology
- 0.0129866 prot_M7WD91 + alpha-D-galactose 1-phosphate + UDP-D-glucose → D-glucose 1-phosphate + UDP-D-galactose in the cytoplasm. UDPglucose--hexose-1-phosphate uridylyltransferase (EC 2.7.7.12), encoded by RHTO_06405. Included by getModelFromHomology
- 0.042389 prot_M7WYL9 + D-glucose 1-phosphate → D-glucose 6-phosphate in the cytoplasm. phosphoglucomutase (reversible) (EC 5.4.2.2), encoded by RHTO_07820. Included by getModelFromHomology
- 0.00615963 prot_M7WNZ9 + D-glucose 6-phosphate → D-fructose 6-phosphate in the cytoplasm. glucose-6-phosphate isomerase (EC 5.3.1.9), encoded by RHTO_04058. Included by getModelFromHomology
- 0.0262021 prot_M7WNZ9 + D-fructose 6-phosphate → D-glucose 6-phosphate in the cytoplasm. glucose-6-phosphate isomerase (reversible) (EC 5.3.1.9), encoded by RHTO_04058. Included by getModelFromHomology
- 0.042389 prot_M7WYL9 + D-glucose 6-phosphate → D-glucose 1-phosphate in the cytoplasm. phosphoglucomutase (EC 5.4.2.2), encoded by RHTO_07820. Included by getModelFromHomology
- 0.17205 prot_M7WKC4 + D-glucose 1-phosphate + H+ + UTP → diphosphate + UDP-D-glucose in the cytoplasm. UTP-glucose-1-phosphate uridylyltransferase (EC 2.7.7.9), encoded by RHTO_06551. Included by getModelFromHomology
- 2.53171 prot_M7WKC4 + diphosphate + UDP-D-glucose → D-glucose 1-phosphate + H+ + UTP in the cytoplasm. UTP-glucose-1-phosphate uridylyltransferase (reversible) (EC 2.7.7.9), encoded by RHTO_06551. Included by getModelFromHomology
- 4.21545 prot_M7XPM3 + H+ + N-acetyl-alpha-D-glucosamine 1-phosphate + UTP → diphosphate + UDP-N-acetyl-alpha-D-glucosamine in the cytoplasm. UDP-N-acetylglucosamine diphosphorylase (EC 2.7.7.23), encoded by RHTO_00287. Included by getModelFromHomology
- 0.114065 prot_M7X6K6 + UDP-N-acetyl-alpha-D-glucosamine → chitin + H+ + UDP in the cytoplasm. chitin synthase (EC 2.4.1.16), encoded by RHTO_00133. Included by getModelFromHomology
- 0.12117 prot_M7X090 [cytoplasm] + chitin [cytoplasm] + H2O [cytoplasm] → acetate [cytoplasm] + chitosan [cell envelope] + H+ [cytoplasm]. chitin deacetylase (EC 3.5.1.41), encoded by RHTO_07259. Included by getModelFromHomology
- 0.150204 prot_M7Y0B9 + UDP-N-acetyl-alpha-D-glucosamine → chitin + H+ + UDP in the cytoplasm. chitin synthase (EC 2.4.1.16), encoded by RHTO_00456. Included by getModelFromHomology
- 0.0728967 prot_M7XL11 + UDP-N-acetyl-alpha-D-glucosamine → chitin + H+ + UDP in the cytoplasm. chitin synthase (EC 2.4.1.16), encoded by RHTO_02459. Included by getModelFromHomology
- 0.076439 prot_M7WHB7 + UDP-N-acetyl-alpha-D-glucosamine → chitin + H+ + UDP in the cytoplasm. chitin synthase (EC 2.4.1.16), encoded by RHTO_03900. Included by getModelFromHomology
- 0.0750743 prot_M7XIC1 + UDP-N-acetyl-alpha-D-glucosamine → chitin + H+ + UDP in the cytoplasm. chitin synthase (EC 2.4.1.16), encoded by RHTO_03942. Included by getModelFromHomology
- 0.0694681 prot_M7WCS9 + UDP-N-acetyl-alpha-D-glucosamine → chitin + H+ + UDP in the cytoplasm. chitin synthase (EC 2.4.1.16), encoded by RHTO_06603. Included by getModelFromHomology
- 0.154684 prot_M7WSN0 + UDP-N-acetyl-alpha-D-glucosamine → chitin + H+ + UDP in the cytoplasm. chitin synthase (EC 2.4.1.16), encoded by RHTO_07316. Included by getModelFromHomology
- 0.100041 prot_M7WQ19 + UDP-N-acetyl-alpha-D-glucosamine → chitin + H+ + UDP in the cytoplasm. chitin synthase (EC 2.4.1.16), encoded by RHTO_07980. Included by getModelFromHomology
- 1.77149 prot_M7XPM3 + diphosphate + UDP-N-acetyl-alpha-D-glucosamine → H+ + N-acetyl-alpha-D-glucosamine 1-phosphate + UTP in the cytoplasm. UDP-N-acetylglucosamine diphosphorylase (reversible) (EC 2.7.7.23), encoded by RHTO_00287. Included by getModelFromHomology
- 5.60865 prot_M7XCR6 + N-acetyl-alpha-D-glucosamine 1-phosphate → N-acetyl-D-glucosamine 6-phosphate in the cytoplasm. phosphoacetylglucosamine mutase (reversible) (EC 5.4.2.3), encoded by RHTO_01639. Included by getModelFromHomology
- 0.140139 prot_M7X304 + CoA + H+ + N-acetyl-D-glucosamine 6-phosphate → acetyl-CoA + alpha-D-glucosamine 6-phosphate in the cytoplasm. N-acetylglucosamine-6-phosphate synthase (reversible) (EC 2.3.1.4), encoded by RHTO_04876. Included by getModelFromHomology
- 0.140139 prot_M7X304 + acetyl-CoA + alpha-D-glucosamine 6-phosphate → CoA + H+ + N-acetyl-D-glucosamine 6-phosphate in the cytoplasm. N-acetylglucosamine-6-phosphate synthase (EC 2.3.1.4), encoded by RHTO_04876. Included by getModelFromHomology
- 5.60865 prot_M7XCR6 + N-acetyl-D-glucosamine 6-phosphate → N-acetyl-alpha-D-glucosamine 1-phosphate in the cytoplasm. phosphoacetylglucosamine mutase (EC 5.4.2.3), encoded by RHTO_01639. Included by getModelFromHomology
- 5.60865 prot_M7XCR6 + alpha-D-glucosamine 6-phosphate → alpha-D-glucosamine 1-phosphate in the cytoplasm. phosphoglucosamine mutase (reversible) (EC 5.4.2.3), encoded by RHTO_01639. Included by getModelFromHomology
- 5.60865 prot_M7XCR6 + alpha-D-glucosamine 1-phosphate → alpha-D-glucosamine 6-phosphate in the cytoplasm. phosphoglucosamine mutase (EC 5.4.2.3), encoded by RHTO_01639. Included by getModelFromHomology
- 0.621941 prot_M7WSE0 + D-fructose 6-phosphate + L-glutamine → alpha-D-glucosamine 6-phosphate + L-glutamate in the cytoplasm. glutamine-fructose-6-phosphate transaminase (EC 2.6.1.16), encoded by RHTO_02328. Included by getModelFromHomology
- 0.202269 prot_M7WSS6 + D-fructose 6-phosphate + L-glutamine → alpha-D-glucosamine 6-phosphate + L-glutamate in the cytoplasm. glutamine-fructose-6-phosphate transaminase (EC 2.6.1.16), encoded by RHTO_02329. Included by getModelFromHomology
- 0.0908176 prot_M7XW21 + D-fructose 6-phosphate → D-mannose 6-phosphate in the cytoplasm. mannose-6-phosphate isomerase (reversible) (EC 5.3.1.8), encoded by RHTO_04622. Included by getModelFromHomology
- 0.000543749 prot_M7XW21 + D-mannose 6-phosphate → D-fructose 6-phosphate in the cytoplasm. mannose-6-phosphate isomerase (EC 5.3.1.8), encoded by RHTO_04622. Included by getModelFromHomology
- 0.0610082 prot_M7XHN3 + D-mannose 6-phosphate → D-mannose 1-phosphate in the cytoplasm. phosphomannomutase (reversible) (EC 5.4.2.8), encoded by RHTO_04193. Included by getModelFromHomology
- 0.0567948 prot_M7WK31 + D-mannose 1-phosphate + GTP + H+ → diphosphate + GDP-alpha-D-mannose in the cytoplasm. mannose-1-phosphate guanylyltransferase (EC 2.7.7.13), encoded by RHTO_02463. Included by getModelFromHomology
- 1.87045 prot_M7XHN3 + D-mannose 1-phosphate → D-mannose 6-phosphate in the cytoplasm. phosphomannomutase (EC 5.4.2.8), encoded by RHTO_04193. Included by getModelFromHomology
- 8.02098 prot_M7XUZ4 + ATP + D-fructose → ADP + D-fructose 6-phosphate + H+ in the cytoplasm. hexokinase (D-fructose:ATP) (EC 2.7.1.1), encoded by RHTO_06072. Included by getModelFromHomology
- 1.28815 prot_M7X0J8 + ATP + D-fructose → ADP + D-fructose 6-phosphate + H+ in the cytoplasm. hexokinase (D-fructose:ATP) (EC 2.7.1.1), encoded by RHTO_06870. Included by getModelFromHomology
- 6.66386 prot_M7XUZ4 + ATP + D-glucose → ADP + D-glucose 6-phosphate + H+ in the cytoplasm. hexokinase (D-glucose:ATP) (EC 2.7.1.1, 2.7.1.2), encoded by RHTO_06072. Included by getModelFromHomology
- 1.54096 prot_M7X0J8 + ATP + D-glucose → ADP + D-glucose 6-phosphate + H+ in the cytoplasm. hexokinase (D-glucose:ATP) (EC 2.7.1.1, 2.7.1.2), encoded by RHTO_06870. Included by getModelFromHomology
- 6.66386 prot_M7XUZ4 + ATP + D-mannose → ADP + D-mannose 6-phosphate + H+ in the cytoplasm. hexokinase (D-mannose:ATP) (EC 2.7.1.1), encoded by RHTO_06072. Included by getModelFromHomology
- 1.54096 prot_M7X0J8 + ATP + D-mannose → ADP + D-mannose 6-phosphate + H+ in the cytoplasm. hexokinase (D-mannose:ATP) (EC 2.7.1.1), encoded by RHTO_06870. Included by getModelFromHomology
- D-glucosamine + 3.26896 prot_M7XUZ4 + ATP → ADP + alpha-D-glucosamine 6-phosphate + H+ in the cytoplasm. ATP:D-glucosamine 6-phosphotransferase (EC 2.7.1.1), encoded by RHTO_06072. Included by getModelFromHomology
- D-glucosamine + 1.12818 prot_M7X0J8 + ATP → ADP + alpha-D-glucosamine 6-phosphate + H+ in the cytoplasm. ATP:D-glucosamine 6-phosphotransferase (EC 2.7.1.1), encoded by RHTO_06870. Included by getModelFromHomology
- 0.0461635 prot_M7WTV5 + alpha-D-ribose 1-phosphate(2-) → ribose-5-phosphate in the cytoplasm. phosphopentomutase (EC 5.4.2.2, 5.4.2.7), encoded by RHTO_01766. Included by getModelFromHomology
- 0.0461635 prot_M7WTV5 + ribose-5-phosphate → alpha-D-ribose 1-phosphate(2-) in the cytoplasm. phosphopentomutase (reversible) (EC 5.4.2.2, 5.4.2.7), encoded by RHTO_01766. Included by getModelFromHomology
- 0.042389 prot_M7WYL9 + alpha-D-ribose 1-phosphate(2-) → ribose-5-phosphate in the cytoplasm. phosphopentomutase (EC 5.4.2.2, 5.4.2.7), encoded by RHTO_07820. Included by getModelFromHomology
- 0.042389 prot_M7WYL9 + ribose-5-phosphate → alpha-D-ribose 1-phosphate(2-) in the cytoplasm. phosphopentomutase (reversible) (EC 5.4.2.2, 5.4.2.7), encoded by RHTO_07820. Included by getModelFromHomology
- 0.00801364 prot_M7WUH8 [cytoplasm] + NADH [endoplasmic reticulum] + 2 Ferricytochrome b5 [endoplasmic reticulum] → H+ [endoplasmic reticulum] + NAD [endoplasmic reticulum] + 2 Ferrocytochrome b5 [endoplasmic reticulum]. NADH:ferricytochrome-b5 oxidoreductase (EC 1.6.2.2), encoded by RHTO_06231. Included by getModelFromHomology
- 0.0146917 prot_M7WUH8 [cytoplasm] + H+ [endoplasmic reticulum] + NAD [endoplasmic reticulum] + 2 Ferrocytochrome b5 [endoplasmic reticulum] → NADH [endoplasmic reticulum] + 2 Ferricytochrome b5 [endoplasmic reticulum]. NADH:ferricytochrome-b5 oxidoreductase (reversible) (EC 1.6.2.2), encoded by RHTO_06231. Included by getModelFromHomology
- 0.00997146 prot_M7WD54 [cytoplasm] + NADH [endoplasmic reticulum] + 2 Ferricytochrome b5 [endoplasmic reticulum] → H+ [endoplasmic reticulum] + NAD [endoplasmic reticulum] + 2 Ferrocytochrome b5 [endoplasmic reticulum]. NADH:ferricytochrome-b5 oxidoreductase (EC 1.6.2.2), encoded by RHTO_06455. Included by getModelFromHomology
- 0.018281 prot_M7WD54 [cytoplasm] + H+ [endoplasmic reticulum] + NAD [endoplasmic reticulum] + 2 Ferrocytochrome b5 [endoplasmic reticulum] → NADH [endoplasmic reticulum] + 2 Ferricytochrome b5 [endoplasmic reticulum]. NADH:ferricytochrome-b5 oxidoreductase (reversible) (EC 1.6.2.2), encoded by RHTO_06455. Included by getModelFromHomology
- 0.00801364 prot_M7WUH8 [cytoplasm] + NADH [mitochondrion] + 2 Ferricytochrome b5 [mitochondrion] → H+ [mitochondrion] + NAD [mitochondrion] + 2 Ferrocytochrome b5 [mitochondrion]. NADH-cytochrome b5 reductase 1 (EC 1.6.2.2) (Microsomal cytochrome b reductase) (P35), encoded by RHTO_06231. Included by getModelFromHomology
- 0.0146917 prot_M7WUH8 [cytoplasm] + H+ [mitochondrion] + NAD [mitochondrion] + 2 Ferrocytochrome b5 [mitochondrion] → NADH [mitochondrion] + 2 Ferricytochrome b5 [mitochondrion]. NADH-cytochrome b5 reductase 1 (EC 1.6.2.2) (Microsomal cytochrome b reductase) (P35) (reversible), encoded by RHTO_06231. Included by getModelFromHomology
- 0.00997146 prot_M7WD54 [cytoplasm] + NADH [mitochondrion] + 2 Ferricytochrome b5 [mitochondrion] → H+ [mitochondrion] + NAD [mitochondrion] + 2 Ferrocytochrome b5 [mitochondrion]. NADH-cytochrome b5 reductase 1 (EC 1.6.2.2) (Microsomal cytochrome b reductase) (P35), encoded by RHTO_06455. Included by getModelFromHomology
- 0.018281 prot_M7WD54 [cytoplasm] + H+ [mitochondrion] + NAD [mitochondrion] + 2 Ferrocytochrome b5 [mitochondrion] → NADH [mitochondrion] + 2 Ferricytochrome b5 [mitochondrion]. NADH-cytochrome b5 reductase 1 (EC 1.6.2.2) (Microsomal cytochrome b reductase) (P35) (reversible), encoded by RHTO_06455. Included by getModelFromHomology